Teichoic acid biosynthesis - Alpha proteobacterium HIMB59
KEGG pathway apc00552
Organism: Alpha proteobacterium HIMB59 (Prokaryotes > Bacteria > Alphaproteobacteria > unclassified Pelagibacteraceae)
Derived from the reference map by orthology, which does not show that the pathway is active here.
Class: Metabolism > Glycan biosynthesis and metabolism

[Reactions]
  di-trans,poly-cis-Undecaprenyl diphosphate => di-trans,poly-cis-Undecaprenyl phosphate. di-trans,poly-cis-Undecaprenyl diphosphate + H2O <=> di-trans,poly-cis-Undecaprenyl phosphate + Orthophosphate (R05627, EC 3.6.1.27). Catalysed by undecaprenyl-diphosphatase: HIMB59_00006100.
